1,6-Anhydro-N-acetylmuramic Acid Recycling (SMP0679206)

Organism: Bradyrhizobium elkanii USDA 76
Category: Metabolite Pathway / Metabolic
Propagated by homology from SMP0002076

Description
Most bacteria, including Escherichia coli, are composed of murein which protects and stabilizes the cell wall. Over half of the murein is broken down by Escherichia coli and recycled for the next generation. The main muropeptide is GlcNAc-anhydro-N-acetylmuramic acid (anhMurNAc)-l-Ala-γ-d-Glu-meso-Dap-d-Ala which enters the cytoplasm by AmpG protein. The peptide is then released from the muropeptide. 1,6-Anhydro-N-acetylmuramic acid (anhMurNAc) is recycled by its conversion to N-acetylglucosamine-phosphate (GlcNAc-P). The sugar is phosphorylated by anhydro-N-acetylmuramic acid kinase (AnmK) to produce MurNAc-P. Etherase cleaves MurNAc-P to produce N-acetyl-D-glucosamine 6-phosphate. The product can undergo further degradation or be recycled into peptidoglycan monomers. The pathway's final product is a peptidoglycan biosynthesis precursor, UDP-N-acetyl-α-D-muramate. The enzyme muropeptide ligase (mpl), attaches the recovered Ala-Glu-DAP tripeptide to the precursor UDP-N-acetyl-α-D-muramate to return to the peptide to the peptidoglycan biosynthetic pathway to synthesize the cell wall.